Cardiolipin Biosynthesis CL(a-13:0/i-17:0/a-17:0/a-17:0)[rac] (SMP0452343)

Organism: Homo sapiens
Category: Metabolite Pathway / Metabolic

Description:
Cardiolipin (CL) is an important component of the inner mitochondrial membrane where it constitutes about 20% of the total lipid composition. It is essential for the optimal function of numerous enzymes that are involved in mitochondrial energy metabolism (Wikipedia). Cardiolipin biosynthesis occurs mainly in the mitochondria, but there also exists an alternative synthesis route for CDP-diacylglycerol that takes place in the endoplasmic reticulum. This second route may supplement this pathway. All membrane-localized enzymes are coloured dark green in the image. First, dihydroxyacetone phosphate (or glycerone phosphate) from glycolysis is used by the cytosolic enzyme glycerol-3-phosphate dehydrogenase [NAD(+)] to synthesize sn-glycerol 3-phosphate. Second, the mitochondrial outer membrane enzyme glycerol-3-phosphate acyltransferase esterifies an acyl-group to the sn-1 position of sn-glycerol 3-phosphate to form 1-acyl-sn-glycerol 3-phosphate (lysophosphatidic acid or LPA). Third, the enzyme 1-acyl-sn-glycerol-3-phosphate acyltransferase converts LPA into phosphatidic acid (PA or 1,2-diacyl-sn-glycerol 3-phosphate) by esterifying an acyl-group to the sn-2 position of the glycerol backbone. PA is then transferred to the inner mitochondrial membrane to continue cardiolipin synthesis. Fourth, magnesium-dependent phosphatidate cytidylyltransferase catalyzes the conversion of PA into CDP-diacylglycerol. Fifth, CDP-diacylglycerol--glycerol-3-phosphate 3-phosphatidyltransferase synthesizes phosphatidylglycerophosphate (PGP). Sixth, phosphatidylglycerophosphatase and protein-tyrosine phosphatase dephosphorylates PGP to form phosphatidylglycerol (PG). Last, cardiolipin synthase catalyzes the synthesis of cardiolipin by transferring a phosphatidyl group from a second CDP-diacylglycerol to PG. It requires a divalent metal cation cofactor.

Proteins:
Glycerol-3-phosphate dehydrogenase [NAD(+)], cytoplasmic (GPD1, P21695); 1-Acyl-sn-glycerol-3-phosphate acyltransferase epsilon (AGPAT5, Q9NUQ2); Phosphatidate cytidylyltransferase 2 (CDS2, O95674); CDP-diacylglycerol--glycerol-3-phosphate 3-phosphatidyltransferase, mitochondrial (PGS1, Q32NB8); Phosphatidylglycerophosphatase and protein-tyrosine phosphatase 1 (PTPMT1, Q8WUK0); Cardiolipin synthase (CRLS1, Q9UJA2); Glycerol-3-phosphate acyltransferase

Genes in the diagram:
GPAM

Metabolites:
Anteisotridecanoyl-CoA; CDP-DG(a-13:0/i-17:0); CDP-DG(a-17:0/a-17:0); Coenzyme A; Cytidine monophosphate; Cytidine triphosphate; Dihydroxyacetone phosphate; Glycerol 3-phosphate; Hydrogen Ion; Isoheptadecanoyl-CoA; LysoPA(a-13:0/0:0); NAD; NADH; PA(a-13:0/i-17:0); PG(16:0/16:0); PGP(a-13:0/i-17:0); Phosphate; Pyrophosphate; Water

Reactions among these elements:
1. Dihydroxyacetone phosphate + NADH => Glycerol 3-phosphate + NAD; catalysed by Glycerol-3-phosphate dehydrogenase [NAD(+)], cytoplasmic (GPD1)
2. Anteisotridecanoyl-CoA + Glycerol 3-phosphate => Coenzyme A + LysoPA(a-13:0/0:0); catalysed by Glycerol-3-phosphate acyltransferase (GPAM)
3. LysoPA(a-13:0/0:0) + Isoheptadecanoyl-CoA => PA(a-13:0/i-17:0) + Coenzyme A; catalysed by 1-Acyl-sn-glycerol-3-phosphate acyltransferase epsilon (AGPAT5)
4. Cytidine triphosphate + PA(a-13:0/i-17:0) => Pyrophosphate + CDP-DG(a-13:0/i-17:0); catalysed by Phosphatidate cytidylyltransferase 2 (CDS2)
5. CDP-DG(a-13:0/i-17:0) + Glycerol 3-phosphate => PGP(a-13:0/i-17:0) + Cytidine monophosphate; catalysed by CDP-diacylglycerol--glycerol-3-phosphate 3-phosphatidyltransferase, mitochondrial (PGS1)

References:
PMID 16678169, PMID 21173190, PMID 22409430, PMID 18238778, PMID 16460752, PMID 24549054, PMID 7772607, PMID 14702039, PMID 17974005